Path2Models BMID000000142760: Ascorbate and aldarate metabolism
Organism: Mycobacterium massiliense str. GO 06
1 reaction and 1 gene.
The model assigns no subsystems; reactions are grouped by the KEGG pathway of their KEGG reaction, so a group may be only a fragment of its pathway. Arrows are two-way because the pipeline did not curate directions.

- H2O + UDP-D-glucose(2-) + 2 NAD(+) <=> 3 H(+) + 2 NADH(2-) + UDP-alpha-D-glucuronate(3-) in the intracellular. UDP-glucose:NAD+ 6-oxidoreductase (EC 1.1.1.22), encoded by MYCMA_2386. KEGG R00286.